One subsystem of AGORA2 Staphylococcus aureus subsp aureus CIG1150, a genome-scale metabolic model of Staphylococcus aureus subsp aureus CIG1150, version 2.01: 11 reactions and 13 genes.

1. 3-deoxy-D-arabino-heptulosonate 7-phosphate synthetase, EC 4.1.2.15
   D-Erythrose 4-phosphate + H2O + Phosphoenolpyruvate → 2-Dehydro-3-deoxy-D-arabino-heptonate 7-phosphate + phosphate  (cytosol)
   Genes: unknown gene and DH49_RS15300 and unknown gene
   MetaNetX MNXR1486

2. 3-dehydroquinate synthase, EC 4.2.3.4
   2-Dehydro-3-deoxy-D-arabino-heptonate 7-phosphate → 3-Dehydroquinate + phosphate  (cytosol)
   Genes: DH49_RS14035
   MetaNetX MNXR1594

3. 3-dehydroquinate dehydratase, irreversible, EC 4.2.1.10
   3-Dehydroquinate → 3-Dehydroshikimate + H2O  (cytosol)
   Genes: DH49_RS10975
   MetaNetX MNXR55233

4. shikimate dehydrogenase, EC 1.1.1.25
   3-Dehydroshikimate + H+ + NADPH ⇌ NADP+ + Shikimate  (cytosol)
   Genes: DH49_RS14655
   MetaNetX MNXR55917

5. shikimate kinase, EC 2.7.1.71
   ATP + Shikimate → ADP + H+ + Shikimate 5-phosphate  (cytosol)
   Genes: 931444.3.2046_1.peg
   MetaNetX MNXR4842

6. 3-phosphoshikimate 1-carboxyvinyltransferase, EC 2.5.1.19
   Phosphoenolpyruvate + Shikimate 5-phosphate ⇌ 5-O-(1-Carboxyvinyl)-3-phosphoshikimate + phosphate  (cytosol)
   Genes: 931444.3.1972_6.peg
   MetaNetX MNXR4464

7. chorismate synthase, EC 4.2.3.5
   5-O-(1-Carboxyvinyl)-3-phosphoshikimate → chorismate + phosphate  (cytosol)
   Genes: 931444.3.1974.peg
   MetaNetX MNXR1160

8. chorismate mutase, EC 5.4.99.5
   chorismate → Prephenate  (cytosol)
   Genes: 931444.3.2233_10.peg
   MetaNetX MNXR1159

9. L-arogenate:2-oxoglutarate aminotransferase, EC 2.6.1.57
   L-Arogenate + Oxaloacetate ⇌ L-aspartate + Prephenate  (cytosol)
   Genes: 931444.3.1262_17.peg or 931444.3.2530_21.peg or 931444.3.650_21.peg or 931444.3.971_21.peg
   MetaNetX MNXR8691

10. prephenate dehydratase, EC 4.2.1.51
   H+ + Prephenate → CO2 + H2O + keto-phenylpyruvate  (cytosol)
   Genes: 931444.3.2509_13.peg
   MetaNetX MNXR4404

11. Phenylalanine Transaminase, EC 2.6.1.1, 2.6.1.42, 2.6.1.5, 2.6.1.57, 2.6.1.58, 2.6.1.9
   2-Oxoglutarate + L-phenylalanine ⇌ L-glutamate + keto-phenylpyruvate  (cytosol)
   Genes: 931444.3.1262_17.peg or 931444.3.2530_21.peg or 931444.3.650_21.peg or 931444.3.971_21.peg
   Rhea 25155; KEGG R00694; MetaNetX MNXR102631

Subsystem: Phenylalanine metabolism